aliphatic glucosinolate biosynthesis, side chain elongation cycle in an organism or community that the file does not name
Subsystem of filtered-Reactions.tbl (DriesClose/Validation-PaRMMoSaHN), a genome-scale metabolic model of an organism or community that the file does not name. It holds 3 reactions and 2 genes.

1. (2R,3S)-3-methylmalate:NAD+ oxidoreductase (rxn00735_c0), EC 1.1.1.85
   NAD + D-erythro-3-Methylmalate → CO2 + NADH + 2-Oxobutyrate  (cytosol)
   Genes: NOEMGP_08405 or NOEMGP_18765

2. 3-Isopropylmalate:NAD+ oxidoreductase (rxn03062_c0), EC 1.1.1.85
   NAD + 3-Isopropylmalate ⇌ H+ + NADH + 2-isopropyl-3-oxosuccinate  (cytosol)
   Genes: NOEMGP_08405 or NOEMGP_18765

3. 3-isopropylmalate dehydrogenase (rxn11245_c0), EC 1.1.1.85
   NAD + 3-Isopropylmalate → CO2 + NADH + 4MOP  (cytosol)
   Genes: NOEMGP_08405 or NOEMGP_18765

Genes: NOEMGP_08405, NOEMGP_18765